Adenine and Adenosine Salvage II (PW686830)

Organism: Escherichia sp. 4_1_40B
Category: Metabolic
Propagated by homology from PW002071

Description:
The salvage of adenine begins with adenine being transporter into the cytosol through a adeP hydrogen symporter. Once in the cytosol adenine is degraded by reacting with a ribose-1-phosphate through an adenosine phosphorylase resulting in the release of a phosphate and adenosine. Adenosine is then deaminated by reacting with water, a hydrogen ion and an adenosine deaminase resulting in the release of an ammonium and a inosine . Inosine can then be phosphorylated through an ATP driven inosine kinase resulting in the release of an ADP, a hydrogen ion and a IMP